Pathway: Sulfur cycle - Halalkalibacter krulwichiae
KEGG pathway bkw01320
Organism: Halalkalibacter krulwichiae (Prokaryotes > Bacteria > Bacilli > Halalkalibacter)
Projected from a reference pathway through KEGG orthologs, so not all of it need apply to this organism.
Class: Pathway map

[Assimilatory sulfate reduction, sulfate => H2S (module M00176, complete in this genome)]
Step 1: Sulfate => Adenylyl sulfate. ATP + Sulfate <=> Diphosphate + Adenylyl sulfate (R00529, EC 2.7.7.4). Catalysed by sulfate adenylyltransferase: sat (BkAM31D_05995).
Step 2: Adenylyl sulfate => 3'-Phosphoadenylyl sulfate. ATP + Adenylyl sulfate <=> ADP + 3'-Phosphoadenylyl sulfate (R00509, EC 2.7.1.25). Catalysed by adenylylsulfate kinase: cysC (BkAM31D_06005).
Step 3: 3'-Phosphoadenylyl sulfate => Sulfite. Thioredoxin + 3'-Phosphoadenylyl sulfate <=> Thioredoxin disulfide + Sulfite + Adenosine 3',5'-bisphosphate (R02021, EC 1.8.4.8). Catalysed by phosphoadenosine phosphosulfate reductase: cysH (BkAM31D_05990).
Step 4: Sulfite => Hydrogen sulfide. Hydrogen sulfide + 3 NADP+ + 3 H2O <=> Sulfite + 3 NADPH + 3 H+ (R00858, EC 1.8.1.2). Catalysed by sulfite reductase (NADPH) flavoprotein alpha-component: cysJ (BkAM31D_12265); sulfite reductase (NADPH) hemoprotein beta-component: cysI (BkAM31D_12270).

[Further reactions]
* Hydrogen sulfide => L-Cysteine. O-Acetyl-L-serine + Hydrogen sulfide <=> L-Cysteine + Acetate (R00897, EC 2.5.1.47). Catalysed by cysteine synthase: cysK_1 (BkAM31D_00460), cysK_2 (BkAM31D_19095).

[Other genes on the map]
* BkAM31D_01550: DoxX [K16937; EC 1.8.5.2]

[Modules complete in this genome]
* Cysteine biosynthesis, serine => cysteine (M00021)
* Assimilatory sulfate reduction, sulfate => H2S (M00176)
